Flavonoid, isoflavonoid, and polyphenol metabolism in Streptococcus agalactiae GB00653
Subsystem of AGORA2 Streptococcus agalactiae GB00653, a genome-scale metabolic model of Streptococcus agalactiae GB00653, version 2.01. It holds 16 reactions and 12 genes.

1. S-Adenosyl-L-methionine:zymosterol C-methyltransferase
   S-Adenosyl-L-methionine + zymosterol <=> S-Adenosyl-L-homocysteine + Fecosterol + proton  (cytosol)
   Genes: WP_000158597.1 or SAG0336_RS121950

2. S-Adenosyl-L-methionine: Cycloartenol Methyltransferase
   S-Adenosyl-L-methionine + Cycloartenol <=> 24-Methylenecycloartanol + S-Adenosyl-L-homocysteine + proton  (cytosol)
   Genes: SAG0336_RS121950 or WP_000158597.1

3. S-Adenosyl-L-methionine:5,7,4-trihydroxyflavone 4-O-methyltransferase
   S-Adenosyl-L-methionine + Apigenin <=> Acacetin + S-Adenosyl-L-homocysteine + proton  (cytosol)
   Genes: WP_000244914.1 or SAG0336_RS114650

4. hydroxycinnamoyl-CoA:anthocyanidin 3,5-diglucoside 5-O-glucoside-6-O-hydroxycinnamoyltransferase
   Caffeoyl-CoA + Pelargonidin 3,5-di-beta-D-glucoside <=> Coenzyme A + proton + Pelargonidin 3-glucoside 5-caffeoylglucoside  (cytosol)
   Genes: SAG0336_RS119355

5. hydroxycinnamoyl-CoA:anthocyanidin 3,5-diglucoside 5-O-glucoside-6-O-hydroxycinnamoyltransferase
   Caffeoyl-CoA + Delphinidin 3,5-diglucoside <=> Coenzyme A + Delphinidin 3-glucoside 5-caffoyl-glucoside + proton  (cytosol)
   Genes: SAG0336_RS119355

6. hydroxycinnamoyl-CoA:anthocyanidin 3,5-diglucoside 5-O-glucoside-6-O-hydroxycinnamoyltransferase
   4-coumaroyl-CoA(4-) + Pelargonidin 3,5-di-beta-D-glucoside <=> Pelargonidin 3-O-beta-D-glucoside 5-O-(6-coumaroyl-beta-D-glucoside) + Coenzyme A  (cytosol)
   Genes: SAG0336_RS119355

7. hydroxycinnamoyl-CoA:anthocyanidin 3,5-diglucoside 5-O-glucoside-6-O-hydroxycinnamoyltransferase
   4-coumaroyl-CoA(4-) + Delphinidin 3,5-diglucoside <=> Delphinidin 3-O-beta-D-glucoside 5-O-(6-coumaroyl-beta-D-glucoside) + Coenzyme A  (cytosol)
   Genes: SAG0336_RS119355

8. hydroxycinnamoyl-CoA:anthocyanidin 3,5-diglucoside 5-O-glucoside-6-O-hydroxycinnamoyltransferase
   Caffeoyl-CoA + Cyanin <=> Cyanidin 3-glucoside 5-caffeoylglucoside + Coenzyme A + proton  (cytosol)
   Genes: SAG0336_RS119355

9. hydroxycinnamoyl-CoA:anthocyanidin 3,5-diglucoside 5-O-glucoside-6-O-hydroxycinnamoyltransferase
   4-coumaroyl-CoA(4-) + Cyanin <=> Cyanidin 3-O-beta-D-glucoside 5-O-(6-coumaroyl-beta-D-glucoside) + Coenzyme A  (cytosol)
   Genes: SAG0336_RS119355

10. (R)-mandelate:NAD+ 2-oxidoreductase
   Nicotinamide adenine dinucleotide + (R)-Mandelate <=> Benzoylformate + proton + Nicotinamide adenine dinucleotide - reduced  (cytosol)
   Genes: WP_000542450.1 or SAG0336_RS111995

11. (R)-(+)-Citronellal:NAD+ Oxidoreductase
   Water + Nicotinamide adenine dinucleotide + (R)-(+)-Citronellal <=> Citronellate + 2 proton + Nicotinamide adenine dinucleotide - reduced  (cytosol)
   Genes: WP_000542450.1 or SAG0336_RS111995

12. (S)-(-)-Citronellal:NAD+ Oxidoreductase
   Water + Nicotinamide adenine dinucleotide + (S)-3,7-Dimethyloct-6-enal <=> Citronellate + 2 proton + Nicotinamide adenine dinucleotide - reduced  (cytosol)
   Genes: WP_000542450.1 or SAG0336_RS111995

13. thiomorpholine-3-carboxylate:NADP+ 5,6-oxidoreductase
   Nicotinamide adenine dinucleotide phosphate + Thiomorpholine 3-carboxylate <=> 3,4-Dehydrothiomorpholine-3-carboxylate + proton + Nicotinamide adenine dinucleotide phosphate - reduced  (cytosol)
   Genes: WP_000673642.1 or WP_000766632.1

14. thiomorpholine-3-carboxylate:NAD+ 5,6-oxidoreductase
   Nicotinamide adenine dinucleotide + Thiomorpholine 3-carboxylate <=> 3,4-Dehydrothiomorpholine-3-carboxylate + proton + Nicotinamide adenine dinucleotide - reduced  (cytosol)
   Genes: WP_000766632.1 or WP_000673642.1

15. violaxanthin-neoxanthin isomerase (epoxide-opening)
   Violaxanthin <=> Neoxanthin  (cytosol)
   Genes: WP_000049272.1 or WP_000675284.1 or SAG0336_RS117505

16. violaxanthin-neoxanthin isomerase (epoxide-opening)
   9-cis-Neoxanthin <=> 9-cis-Violaxanthin  (cytosol)
   Genes: WP_000675284.1 or WP_000049272.1 or SAG0336_RS117505